ABC transporters - Mesorhizobium sp. M9A.F.Ca.ET.002.03.1.2
KEGG pathway mesm02010
Organism: Mesorhizobium sp. M9A.F.Ca.ET.002.03.1.2 (Prokaryotes > Bacteria > Alphaproteobacteria > Mesorhizobium)
Derived from the reference map by orthology, which does not show that the pathway is active here.
Class: Environmental Information Processing > Membrane transport

The ATP-binding cassette (ABC) transporters form one of the largest known protein families, and are widespread in bacteria, archaea, and eukaryotes. They couple ATP hydrolysis to active transport of a wide variety of substrates such as ions, sugars, lipids, sterols, peptides, proteins, and drugs. The structure of a prokaryotic ABC transporter usually consists of three components; typically two integral membrane proteins each having six transmembrane segments, two peripheral proteins that bind and hydrolyze ATP, and a periplasmic (or lipoprotein) substrate-binding protein. Many of the genes for the three components form operons as in fact observed in many bacterial and archaeal genomes. On the other hand, in a typical eukaryotic ABC transporter, the membrane spanning protein and the ATP-binding protein are fused, forming a multi-domain protein with the membrane-spanning domain (MSD) and the nucleotide-binding domain (NBD).

Interactions and regulation (reference wiring, genes placed by orthology)
* Key: -> activation, -| inhibition, => induced expression, =| repressed expression, --- binding, -+- dissociation, ..> indirect effect, -/- lost interaction, ... state change.
* Sulfate/Thiosulfate is linked to the complex of EJ066_27165 [cysA] + cysW + cysT + EJ066_27180 [cysP] (relation type not given)
* Orthophosphate is linked to the complex of EJ066_04385 [pstB] + pstA + pstC + pstS/EJ066_04400 [pstS] (relation type not given)
* Nitrate/Nitrite/Cyanate is linked to the complex of EJ066_09935 [nrtC] + ntrB + EJ066_09925 [nrtA] (relation type not given)
* Orthophosphoric monoester is linked to the complex of phnC + phnE + phnD/EJ066_11150 [phnD] (relation type not given)
* Alkanesulfonate is linked to the complex of EJ066_12875 [ssuB] + EJ066_12880 [ssuC] (relation type not given)
* Spermidine/Putrescine is linked to the complex of EJ066_01990 [potA] group (EJ066_01990 [potA], EJ066_04200 [potA], EJ066_06135 [potA], EJ066_06180 [potA], EJ066_24520 [potA], EJ066_27420 [potA]) + EJ066_01985 [potB] group (EJ066_01985 [potB], EJ066_04190 [potB], EJ066_06125 [potB], EJ066_06170 [potB], EJ066_24510 [potB], EJ066_27430 [potB]) + EJ066_01980 [potC] group (EJ066_01980 [potC], EJ066_04195 [potC], EJ066_06130 [potC], EJ066_06165 [potC], EJ066_24515 [potC], EJ066_27425 [potC]) + EJ066_01975 [potD] group (EJ066_01975 [potD], EJ066_04210 [potD], EJ066_06175 [potD], EJ066_24505 [potD], EJ066_27435 [potD]) (relation type not given)
* Thiamine is linked to the complex of thiQ + thiP + EJ066_04910 [thiB] (relation type not given)
* Fe3+ is linked to the complex of EJ066_03605 [afuC] + EJ066_03600 [afuB] + EJ066_03595 [afuA] (relation type not given)
* Molybdate is linked to the complex of modC + EJ066_26515 [modB] + modA (relation type not given)
* L-Cystine is linked to the complex of EJ066_04870 [tcyC] + EJ066_04880 [tcyA] (relation type not given)
* L-Amino acid is linked to the complex of EJ066_19515 [aapP]/EJ066_25305 [aapP] + EJ066_19510 [aapM]/EJ066_25295 [aapM] + EJ066_19505 [aapQ]/EJ066_25290 [aapQ] + EJ066_19500 [aapJ]/EJ066_25285 [aapJ] (relation type not given)
* Putrescine is linked to the complex of EJ066_30915 [potI] + EJ066_30925 [potG] + EJ066_30930 [potF] + EJ066_30920 [potH] (relation type not given)
* Maltose/Maltodextrin is linked to ugpC group (ugpC, EJ066_07940 [malK], EJ066_08295 [malK], EJ066_02295 [msmX], EJ066_03120 [msmX], EJ066_03125 [msmX], EJ066_10160 [msmX], EJ066_10165 [msmX], EJ066_13315 [msmX], EJ066_13475 [msmX], EJ066_15345 [msmX], EJ066_15390 [msmX], EJ066_15395 [msmX], EJ066_27380 [msmX], EJ066_27385 [msmX], EJ066_30295 [msmX]) (relation type not given)
* Betaine/Choline/L-Proline is linked to the complex of choV/EJ066_15825 [proV] + choW/EJ066_15820 [proW] + EJ066_01055 [proX]/EJ066_07335 [proX]/EJ066_15830 [proX] (relation type not given)
* Betaine/Choline/L-Proline is linked to the complex of EJ066_20695 [opuA] + EJ066_20690 [opuBD]/EJ066_20700 [opuBD] + EJ066_20685 [opuC] (relation type not given)
* Galactose oligosaccharide/Cyclomaltodextrin/Maltodextrin is linked to ugpC group (relation type not given)
* L-Valine/L-Leucine/L-Isoleucine is linked to the complex of EJ066_01820 [livF] group (EJ066_01820 [livF], EJ066_05290 [livF], EJ066_08390 [livF], EJ066_11835 [livF], EJ066_15160 [livF], EJ066_17085 [livF], EJ066_20325 [livF], EJ066_21985 [livF], EJ066_27995 [livF]) + EJ066_20315 [livG] group (EJ066_20315 [livG], EJ066_01580 [livG], EJ066_01825 [livG], EJ066_08385 [livG], EJ066_11815 [livG], EJ066_15165 [livG], EJ066_15265 [livG], EJ066_17090 [livG], EJ066_21980 [livG], EJ066_28000 [livG]) + livM group (livM, EJ066_01585 [livM], EJ066_01830 [livM], EJ066_08380 [livM], EJ066_11825 [livM], EJ066_15150 [livM], EJ066_15255 [livM], EJ066_17070 [livM], EJ066_20315 [livG], EJ066_21995 [livM], EJ066_27985 [livM]) + EJ066_01590 [livH] group (EJ066_01590 [livH], EJ066_01835 [livH], EJ066_05305 [livH], EJ066_08375 [livH], EJ066_09760 [livH], EJ066_15155 [livH], EJ066_15250 [livH], EJ066_17075 [livH], EJ066_20330 [livH], EJ066_21990 [livH], EJ066_27990 [livH]) + EJ066_01595 [livK] group (EJ066_01595 [livK], EJ066_01840 [livK], EJ066_05280 [livK], EJ066_08370 [livK], EJ066_15195 [livK], EJ066_15260 [livK], EJ066_17080 [livK], EJ066_18635 [livK], EJ066_20320 [livK], EJ066_21425 [livK], EJ066_21975 [livK], EJ066_28005 [livK]) (relation type not given)
* Melibiose/Raffinose/Isomaltotriose is linked to the complex of EJ066_02295 [msmX] group (ugpC, EJ066_02295 [msmX], EJ066_03120 [msmX], EJ066_03125 [msmX], EJ066_10160 [msmX], EJ066_10165 [msmX], EJ066_13315 [msmX], EJ066_13475 [msmX], EJ066_15345 [msmX], EJ066_15390 [msmX], EJ066_15395 [msmX], EJ066_27380 [msmX], EJ066_27385 [msmX], EJ066_30295 [msmX]) + EJ066_07930 [msmG] + EJ066_07925 [msmF] + EJ066_07920 [msmE] (relation type not given)
* Lactose/L-Arabinose is linked to the complex of ugpC + EJ066_06990 [lacG] + EJ066_06985 [lacF] + EJ066_06980 [lacE] (relation type not given)
* Mannitol/D-Sorbitol is linked to the complex of ugpC group + EJ066_08290 [smoG] + EJ066_08285 [smoF] + EJ066_08280 [smoE] (relation type not given)
* Urea is linked to the complex of urtE + urtD + urtC + urtB + urtA (relation type not given)
* Sucrose/Maltose/alpha,alpha-Trehalose is linked to the complex of EJ066_09505 [aglE] + EJ066_02295 [msmX] group + EJ066_09495 [aglG] + EJ066_09500 [aglF] (relation type not given)
* Oligopeptide is linked to the complex of EJ066_16965 [oppF] + EJ066_16960 [oppC] + EJ066_16955 [oppB] + EJ066_16950 [oppA] (relation type not given)
* Dipeptide/Heme/5-Aminolevulinate is linked to the complex of EJ066_10580 [dppF]/EJ066_10650 [dppF] + EJ066_10575 [dppD]/EJ066_10655 [dppD] + EJ066_10570 [dppC]/EJ066_10660 [dppC] + EJ066_10565 [dppB]/EJ066_10665 [dppB] + EJ066_10560 [dppA]/EJ066_10670 [dppA] (relation type not given)
* alpha,alpha-Trehalose/Maltose is linked to the complex of ugpC/EJ066_07940 [malK]/EJ066_08295 [malK] + EJ066_04055 [thuG] + EJ066_04050 [thuF] + EJ066_04045 [thuE] (relation type not given)
* Cellobiose is linked to EJ066_02295 [msmX] group (relation type not given)
* alpha-1,5-L-Arabinobiose/alpha-1,5-L-Arabinotriose/alpha-1,5-L-Arabinotetraose is linked to EJ066_02295 [msmX] group (relation type not given)
* Chitobiose is linked to EJ066_02295 [msmX] group (relation type not given)
* Phospholipid is linked to the complex of EJ066_22520 [mlaF] + EJ066_22515 [mlaE] + EJ066_22525 [mlaD] (relation type not given)
* D-Glucose/D-Mannose is linked to the complex of EJ066_02295 [msmX] group + EJ066_02290 [gtsC]/EJ066_02905 [gtsC] + EJ066_02285 [gtsB]/EJ066_02910 [gtsB] + EJ066_02280 [gtsA]/EJ066_02915 [gtsA] (relation type not given)
* Adenosine/Inosine/Uridine is linked to the complex of EJ066_02475 [bmpA] group (EJ066_02475 [bmpA], EJ066_06090 [bmpA], EJ066_21270 [bmpA], EJ066_23675 [bmpA], EJ066_30460 [bmpA]) + EJ066_02450 [nupC] group (EJ066_02450 [nupC], EJ066_06075 [nupC], EJ066_21285 [nupC], EJ066_23670 [nupC], EJ066_30475 [nupC]) + EJ066_02460 [nupA] group (EJ066_02460 [nupA], EJ066_06085 [nupA], EJ066_21275 [nupA], EJ066_23660 [nupA], EJ066_30465 [nupA]) + EJ066_02455 [nupB] group (EJ066_02455 [nupB], EJ066_06080 [nupB], EJ066_21280 [nupB], EJ066_23665 [nupB], EJ066_30470 [nupB]) (relation type not given)
* D-Xylose is linked to the complex of EJ066_04355 [xylG] + EJ066_04360 [xylH] + xylF (relation type not given)
* AI-2/D-Ribose/D-Xylose is linked to the complex of EJ066_02980 [rbsA] group (EJ066_02980 [rbsA], EJ066_03235 [rbsA], EJ066_04105 [rbsA], EJ066_06205 [rbsA], EJ066_08445 [rbsA], EJ066_08880 [rbsA], EJ066_14755 [rbsA], EJ066_15845 [rbsA], EJ066_21035 [rbsA], EJ066_25455 [rbsA], EJ066_29070 [rbsA], EJ066_29125 [rbsA], EJ066_30860 [rbsA]) + EJ066_02985 [rbsC] group (EJ066_02985 [rbsC], EJ066_03240 [rbsC], EJ066_04100 [rbsC], EJ066_06195 [rbsC], EJ066_06200 [rbsC], EJ066_08885 [rbsC], EJ066_14760 [rbsC], EJ066_15855 [rbsC], EJ066_21025 [rbsC], EJ066_25460 [rbsC], EJ066_27195 [rbsC], EJ066_27200 [rbsC], EJ066_27260 [rbsC], EJ066_29075 [rbsC], EJ066_29120 [rbsC], EJ066_30865 [rbsC]) + EJ066_02975 [rbsB] group (EJ066_02975 [rbsB], EJ066_03245 [rbsB], EJ066_04095 [rbsB], EJ066_06210 [rbsB], EJ066_08435 [rbsB], EJ066_08875 [rbsB], EJ066_14750 [rbsB], EJ066_15850 [rbsB], EJ066_21030 [rbsB], EJ066_27210 [rbsB], EJ066_27250 [rbsB], EJ066_29065 [rbsB], EJ066_30870 [rbsB]) (relation type not given)
* D-Fructose is linked to the complex of EJ066_16900 [frcA] + EJ066_16895 [frcC] + EJ066_16890 [frcB] (relation type not given)
* D-Rhamnose is linked to the complex of EJ066_11550 [rhaT]/EJ066_21895 [rhaT] + EJ066_11540 [rhaQ]/EJ066_21880 [rhaQ] + EJ066_11545 [rhaP]/EJ066_21885 [rhaP] + rhaS/EJ066_21890 [rhaS] (relation type not given)
* Erythritol is linked to the complex of EJ066_15530 [eryE] + EJ066_15525 [eryF] + EJ066_15540 [eryG] (relation type not given)
* sn-Glycerol 3-phosphate is linked to the complex of EJ066_03610 [ugpC] + ugpE + ugpA + ugpB (relation type not given)
* myo-Inositol is linked to the complex of EJ066_28060 [iatA]/EJ066_08985 [inositol transport system ATP-binding protein] + EJ066_28065 [iatP]/EJ066_08990 [inositol transport system permease protein] + EJ066_28050 [ibpA]/EJ066_08995 [inositol transport system substrate-binding protein] (relation type not given)
* Glycerol is linked to the complex of EJ066_22850 [glpS] + EJ066_22865 [glpQ] + EJ066_22860 [glpP] + EJ066_22875 [glpV] + EJ066_22855 [glpT] (relation type not given)

Genes
* EJ066_27180: sulfate ABC transporter substrate-binding protein [K02048]
* EJ066_27150: sulfate ABC transporter substrate-binding protein [K23163]
* cysT (EJ066_27155): sulfate ABC transporter permease subunit CysT [K02046]
* cysW (EJ066_27160): sulfate ABC transporter permease subunit CysW [K02047]
* EJ066_27165: sulfate/molybdate ABC transporter ATP-binding protein [K02045; EC 7.3.2.3]
* EJ066_09925: nitrate ABC transporter substrate-binding protein [K15576]
* ntrB (EJ066_09930): nitrate ABC transporter, permease protein [K15577]
* EJ066_09935: ABC transporter ATP-binding protein [K15578; EC 7.3.2.4]
* EJ066_12880: ABC transporter permease [K15554]
* EJ066_12875: ABC transporter ATP-binding protein [K15555; EC 7.6.2.14]
* modA (EJ066_26520): molybdate ABC transporter substrate-binding protein [K02020]
* EJ066_26515: molybdate ABC transporter permease subunit [K02018]
* modC (EJ066_26510): molybdenum ABC transporter ATP-binding protein [K02017; EC 7.3.2.5]
* EJ066_03595: iron ABC transporter substrate-binding protein [K02012]
* EJ066_03600: iron ABC transporter permease [K02011]
* EJ066_03605: ABC transporter ATP-binding protein [K02010; EC 7.2.2.7]
* EJ066_04910: thiamine ABC transporter substrate binding subunit [K02064]
* thiP (EJ066_04905): thiamine/thiamine pyrophosphate ABC transporter, permease protein [K02063]
* thiQ (EJ066_04900): thiamine ABC transporter ATP-binding protein [K02062; EC 7.6.2.15]
* EJ066_01975: extracellular solute-binding protein [K11069]
* EJ066_04210: polyamine ABC transporter substrate-binding protein [K11069]
* EJ066_06175: spermidine/putrescine ABC transporter substrate-binding protein [K11069]
* EJ066_24505: spermidine/putrescine ABC transporter substrate-binding protein [K11069]
* EJ066_27435: extracellular solute-binding protein [K11069]
* EJ066_01980: ABC transporter permease [K11070]
* EJ066_04195: ABC transporter permease [K11070]
* EJ066_06130: ABC transporter permease [K11070]
* EJ066_06165: ABC transporter permease [K11070]
* EJ066_24515: ABC transporter permease [K11070]
* EJ066_27425: ABC transporter permease [K11070]
* EJ066_01985: ABC transporter permease [K11071]
* EJ066_04190: ABC transporter permease [K11071]
* EJ066_06125: ABC transporter permease [K11071]
* EJ066_06170: ABC transporter permease [K11071]
* EJ066_24510: ABC transporter permease [K11071]
* EJ066_27430: ABC transporter permease [K11071]
* EJ066_01990: ABC transporter ATP-binding protein [K11072; EC 7.6.2.11]
* EJ066_04200: ABC transporter ATP-binding protein [K11072; EC 7.6.2.11]
* EJ066_06135: ABC transporter ATP-binding protein [K11072; EC 7.6.2.11]
* EJ066_06180: ABC transporter ATP-binding protein [K11072; EC 7.6.2.11]
* EJ066_24520: ABC transporter ATP-binding protein [K11072; EC 7.6.2.11]
* EJ066_27420: ABC transporter ATP-binding protein [K11072; EC 7.6.2.11]
* EJ066_30930: polyamine ABC transporter substrate-binding protein [K11073]
* EJ066_30915: ABC transporter permease subunit [K11074]
* EJ066_30920: ABC transporter permease subunit [K11075]
* EJ066_30925: ABC transporter ATP-binding protein [K11076; EC 7.6.2.16]
* EJ066_01055: choline ABC transporter substrate-binding protein [K02002]
* EJ066_07335: amino acid-binding protein [K02002]
* EJ066_15830: ABC transporter [K02002]
* choW (EJ066_01050): choline ABC transporter permease subunit [K02001]
* EJ066_15820: ABC transporter permease subunit [K02001]
* choV (EJ066_01045): choline ABC transporter ATP-binding protein [K02000; EC 7.6.2.9]
* EJ066_15825: glycine betaine/L-proline ABC transporter ATP-binding protein [K02000; EC 7.6.2.9]
* EJ066_20685: ABC transporter substrate-binding protein [K05845]
* EJ066_20690: ABC transporter permease [K05846]
* EJ066_20700: ABC transporter permease [K05846]
* EJ066_20695: ABC transporter ATP-binding protein [K05847; EC 7.6.2.9]
* ugpC (EJ066_04090): sn-glycerol-3-phosphate ABC transporter ATP-binding protein UgpC [K10111; EC 7.5.2.-]
* EJ066_07940: ABC transporter ATP-binding protein [K10111; EC 7.5.2.-]
* EJ066_08295: ABC transporter ATP-binding protein [K10111; EC 7.5.2.-]
* ugpC (EJ066_23555): sn-glycerol-3-phosphate ABC transporter ATP-binding protein UgpC [K10111; EC 7.5.2.-]
* EJ066_02295: ABC transporter ATP-binding protein [K10112; EC 7.5.2.-]
* ugpC (EJ066_02900): sn-glycerol-3-phosphate ABC transporter ATP-binding protein UgpC [K10112; EC 7.5.2.-]
* EJ066_03120: ABC transporter ATP-binding protein [K10112; EC 7.5.2.-]
* EJ066_03125: ABC transporter ATP-binding protein [K10112; EC 7.5.2.-]
* ugpC (EJ066_03990): sn-glycerol-3-phosphate ABC transporter ATP-binding protein UgpC [K10112; EC 7.5.2.-]
* EJ066_10160: ABC transporter ATP-binding protein [K10112; EC 7.5.2.-]
* EJ066_10165: ABC transporter ATP-binding protein [K10112; EC 7.5.2.-]
* EJ066_13315: ATP-binding cassette domain-containing protein [K10112; EC 7.5.2.-]
* EJ066_13475: ABC transporter ATP-binding protein [K10112; EC 7.5.2.-]
* ugpC (EJ066_14955): sn-glycerol-3-phosphate ABC transporter ATP-binding protein UgpC [K10112; EC 7.5.2.-]
* EJ066_15345: ABC transporter ATP-binding protein [K10112; EC 7.5.2.-]
* EJ066_15390: ABC transporter ATP-binding protein [K10112; EC 7.5.2.-]
* EJ066_15395: ABC transporter ATP-binding protein [K10112; EC 7.5.2.-]
* ugpC (EJ066_16075): sn-glycerol-3-phosphate ABC transporter ATP-binding protein UgpC [K10112; EC 7.5.2.-]
* ugpC (EJ066_19225): sn-glycerol-3-phosphate ABC transporter ATP-binding protein UgpC [K10112; EC 7.5.2.-]
* ugpC (EJ066_20975): sn-glycerol-3-phosphate ABC transporter ATP-binding protein UgpC [K10112; EC 7.5.2.-]
* ugpC (EJ066_21620): sn-glycerol-3-phosphate ABC transporter ATP-binding protein UgpC [K10112; EC 7.5.2.-]
* EJ066_27380: ABC transporter ATP-binding protein [K10112; EC 7.5.2.-]
* EJ066_27385: ABC transporter ATP-binding protein [K10112; EC 7.5.2.-]
* ugpC (EJ066_29650): sn-glycerol-3-phosphate ABC transporter ATP-binding protein UgpC [K10112; EC 7.5.2.-]
* EJ066_30295: ABC transporter ATP-binding protein [K10112; EC 7.5.2.-]
* EJ066_07920: carbohydrate ABC transporter substrate-binding protein [K10117]
* EJ066_07925: sugar ABC transporter permease [K10118]
* EJ066_07930: carbohydrate ABC transporter permease [K10119]
* EJ066_06980: carbohydrate ABC transporter substrate-binding protein [K10188]
* EJ066_06985: sugar ABC transporter permease [K10189]
* EJ066_06990: carbohydrate ABC transporter permease [K10190]
* ugpC (EJ066_06995): sn-glycerol-3-phosphate ABC transporter ATP-binding protein UgpC [K10191]
* EJ066_08280: sugar ABC transporter substrate-binding protein [K10227]
* EJ066_08285: sugar ABC transporter permease [K10228]
* EJ066_08290: carbohydrate ABC transporter permease [K10229]
* EJ066_09505: carbohydrate ABC transporter substrate-binding protein [K10232]
* EJ066_09500: sugar ABC transporter permease [K10233]
* EJ066_09495: carbohydrate ABC transporter permease [K10234]
* ugpC (EJ066_09485): sn-glycerol-3-phosphate ABC transporter ATP-binding protein UgpC [K10235]
* EJ066_04045: ABC transporter substrate-binding protein [K10236]
* EJ066_04050: sugar ABC transporter permease [K10237]
* EJ066_04055: carbohydrate ABC transporter permease [K10238]
* EJ066_11440: sugar ABC transporter substrate-binding protein [K10546]
* EJ066_11430: sugar ABC transporter permease [K10547]
* EJ066_11435: sugar ABC transporter ATP-binding protein [K10548; EC 7.5.2.-]
* EJ066_22525: MCE family protein [K02067]
* EJ066_22515: STAS domain-containing protein [K02066]
* EJ066_22520: ABC transporter ATP-binding protein [K02065]
* EJ066_02475: BMP family ABC transporter substrate-binding protein [K07335]
* EJ066_06090: BMP family ABC transporter substrate-binding protein [K07335]
* EJ066_21270: BMP family ABC transporter substrate-binding protein [K07335]
* EJ066_23675: BMP family ABC transporter substrate-binding protein [K07335]
* EJ066_30460: BMP family ABC transporter substrate-binding protein [K07335]
* EJ066_02455: ABC transporter permease [K23535]
* EJ066_06080: ABC transporter permease [K23535]
* EJ066_21280: ABC transporter permease [K23535]
* EJ066_23665: ABC transporter permease [K23535]
* EJ066_30470: ABC transporter permease [K23535]
* EJ066_02450: ABC transporter permease [K23536]
* EJ066_06075: ABC transporter permease [K23536]
* EJ066_21285: ABC transporter permease [K23536]
* EJ066_23670: ABC transporter permease [K23536]
* EJ066_30475: ABC transporter permease [K23536]
* EJ066_02460: ABC transporter ATP-binding protein [K23537]
* EJ066_06085: ABC transporter ATP-binding protein [K23537]
* EJ066_21275: ABC transporter ATP-binding protein [K23537]
* EJ066_23660: ABC transporter ATP-binding protein [K23537]
* EJ066_30465: ABC transporter ATP-binding protein [K23537]
* EJ066_02280: carbohydrate ABC transporter substrate-binding protein [K17315]
* EJ066_02915: carbohydrate ABC transporter substrate-binding protein [K17315]
* EJ066_02285: sugar ABC transporter permease [K17316]
* EJ066_02910: sugar ABC transporter permease [K17316]
* EJ066_02290: carbohydrate ABC transporter permease [K17317]
* EJ066_02905: carbohydrate ABC transporter permease [K17317]
* EJ066_02975: ABC transporter substrate-binding protein [K10439]
* EJ066_03245: ABC transporter [K10439]
* EJ066_04095: sugar ABC transporter substrate-binding protein [K10439]
* EJ066_06210: ABC transporter substrate-binding protein [K10439]
* EJ066_08435: sugar ABC transporter substrate-binding protein [K10439]
* EJ066_08875: ABC transporter substrate-binding protein [K10439]
* EJ066_14750: sugar ABC transporter substrate-binding protein [K10439]
* EJ066_15850: sugar ABC transporter substrate-binding protein [K10439]
* EJ066_21030: sugar ABC transporter substrate-binding protein [K10439]
* EJ066_27210: ribose ABC transporter substrate-binding protein [K10439]
* EJ066_27250: sugar ABC transporter substrate-binding protein [K10439]
* EJ066_29065: sugar ABC transporter substrate-binding protein [K10439]
* EJ066_30870: sugar ABC transporter substrate-binding protein [K10439]
* EJ066_02985: ABC transporter permease [K10440]
* EJ066_03240: ribose ABC transporter permease [K10440]
* EJ066_04100: ABC transporter permease [K10440]
* EJ066_06195: ABC transporter permease [K10440]
* EJ066_06200: ABC transporter permease [K10440]
* EJ066_08885: ABC transporter permease [K10440]
* EJ066_14760: ABC transporter permease [K10440]
* EJ066_15855: ABC transporter permease [K10440]
* EJ066_21025: ABC transporter permease [K10440]
* EJ066_25460: ABC transporter permease [K10440]
* EJ066_27195: ABC transporter permease [K10440]
* EJ066_27200: ABC transporter permease [K10440]
* EJ066_27260: ABC transporter permease [K10440]
* EJ066_29075: ABC transporter permease [K10440]
* EJ066_29120: ABC transporter permease [K10440]
* EJ066_30865: ribose ABC transporter [K10440]
* EJ066_02980: sugar ABC transporter ATP-binding protein [K10441; EC 7.5.2.7]
* EJ066_03235: sugar ABC transporter ATP-binding protein [K10441; EC 7.5.2.7]
* EJ066_04105: sugar ABC transporter ATP-binding protein [K10441; EC 7.5.2.7]
* EJ066_06205: sugar ABC transporter ATP-binding protein [K10441; EC 7.5.2.7]
* EJ066_08445: sugar ABC transporter ATP-binding protein [K10441; EC 7.5.2.7]
* EJ066_08880: sugar ABC transporter ATP-binding protein [K10441; EC 7.5.2.7]
* EJ066_14755: sugar ABC transporter ATP-binding protein [K10441; EC 7.5.2.7]
* EJ066_15845: sugar ABC transporter ATP-binding protein [K10441; EC 7.5.2.7]
* EJ066_21035: sugar ABC transporter ATP-binding protein [K10441; EC 7.5.2.7]
* EJ066_25455: sugar ABC transporter ATP-binding protein [K10441; EC 7.5.2.7]
* EJ066_29070: sugar ABC transporter ATP-binding protein [K10441; EC 7.5.2.7]
* EJ066_29125: sugar ABC transporter ATP-binding protein [K10441; EC 7.5.2.7]
* EJ066_30860: sugar ABC transporter ATP-binding protein [K10441; EC 7.5.2.7]
* xylF (EJ066_04365): D-xylose ABC transporter substrate-binding protein [K10543]
* EJ066_04360: sugar ABC transporter permease [K10544]
* EJ066_04355: sugar ABC transporter ATP-binding protein [K10545; EC 7.5.2.10]
* EJ066_16890: sugar ABC transporter substrate-binding protein [K10552]
* EJ066_16895: ABC transporter permease [K10553]
* EJ066_16900: sugar ABC transporter ATP-binding protein [K10554]
* rhaS (EJ066_11555): rhamnose ABC transporter substrate-binding protein [K10559]
* EJ066_21890: autoinducer 2 ABC transporter substrate-binding protein [K10559]
* EJ066_11545: ABC transporter permease [K10560]
* EJ066_21885: ABC transporter permease [K10560]
* EJ066_11540: ABC transporter permease [K10561]
* EJ066_21880: ABC transporter permease [K10561]
* EJ066_11550: sugar ABC transporter ATP-binding protein [K10562; EC 7.5.2.-]
* EJ066_21895: sugar ABC transporter ATP-binding protein [K10562; EC 7.5.2.-]
* EJ066_15540: D-ribose ABC transporter substrate-binding protein [K17202]
* EJ066_15525: ABC transporter permease [K17203]
* EJ066_15530: sugar ABC transporter ATP-binding protein [K17204]
* EJ066_28050: sugar ABC transporter substrate-binding protein [K17208]
* EJ066_28065: ABC transporter permease [K17209]
* EJ066_28060: sugar ABC transporter ATP-binding protein [K17210]
* EJ066_08995: sugar ABC transporter substrate-binding protein [K17213]
* EJ066_08990: ABC transporter permease [K17214]
* EJ066_08985: sugar ABC transporter ATP-binding protein [K17215]
* EJ066_22875: carbohydrate ABC transporter substrate-binding protein [K17321]
* EJ066_22860: sugar ABC transporter permease [K17322]
* EJ066_22865: carbohydrate ABC transporter permease [K17323]
* EJ066_22850: ABC transporter ATP-binding protein [K17324]
* EJ066_22855: ABC transporter ATP-binding protein [K17325]
* ugpB (EJ066_03625): sn-glycerol-3-phosphate ABC transporter substrate-binding protein UgpB [K05813]
* ugpA (EJ066_03620): sn-glycerol-3-phosphate ABC transporter permease UgpA [K05814]
* ugpE (EJ066_03615): sn-glycerol-3-phosphate ABC transporter permease UgpE [K05815]
* EJ066_03610: sn-glycerol-3-phosphate import ATP-binding protein UgpC [K05816; EC 7.6.2.10]
* EJ066_04400: PstS family phosphate ABC transporter substrate-binding protein [K02040]
* pstS (EJ066_28475): phosphate ABC transporter substrate-binding protein PstS [K02040]
* pstC (EJ066_04395): phosphate ABC transporter permease subunit PstC [K02037]
* pstA (EJ066_04390): phosphate ABC transporter permease PstA [K02038]
* EJ066_04385: phosphate ABC transporter ATP-binding protein [K02036; EC 7.3.2.1]
* phnD (EJ066_03045): phosphonate ABC transporter substrate-binding protein [K02044]
* EJ066_11150: phosphonate ABC transporter substrate-binding protein [K02044]
* phnE (EJ066_03050): phosphonate ABC transporter, permease protein PhnE [K02042]
* phnE (EJ066_03055): phosphonate ABC transporter, permease protein PhnE [K02042]
* phnC (EJ066_03040): phosphonate ABC transporter ATP-binding protein [K02041; EC 7.3.2.2]
* EJ066_19500: amino acid ABC transporter substrate-binding protein [K09969]
* EJ066_25285: transporter substrate-binding domain-containing protein [K09969]
* EJ066_19505: amino acid ABC transporter permease [K09970]
* EJ066_25290: ABC transporter permease subunit [K09970]
* EJ066_19510: amino acid ABC transporter permease [K09971]
* EJ066_25295: amino acid ABC transporter permease [K09971]
* EJ066_19515: amino acid ABC transporter ATP-binding protein [K09972; EC 7.4.2.1]
* EJ066_25305: amino acid ABC transporter ATP-binding protein [K09972; EC 7.4.2.1]
* EJ066_04880: amino acid ABC transporter substrate-binding protein [K02424]
* EJ066_04870: amino acid ABC transporter ATP-binding protein [K10010; EC 7.4.2.1]
* EJ066_01595: ABC transporter substrate-binding protein [K01999]
* EJ066_01840: ABC transporter substrate-binding protein [K01999]
* EJ066_05280: branched-chain amino acid ABC transporter substrate-binding protein [K01999]
* EJ066_08370: ABC transporter substrate-binding protein [K01999]
* EJ066_15195: amino acid ABC transporter substrate-binding protein [K01999]
* EJ066_15260: ABC transporter substrate-binding protein [K01999]
* EJ066_17080: ABC transporter substrate-binding protein [K01999]
* EJ066_18635: branched-chain amino acid ABC transporter substrate-binding protein [K01999]
* EJ066_20320: ABC transporter substrate-binding protein [K01999]
* EJ066_21425: ABC transporter substrate-binding protein [K01999]
* EJ066_21975: ABC transporter substrate-binding protein [K01999]
* EJ066_28005: amino acid ABC transporter substrate-binding protein [K01999]
* EJ066_01590: branched-chain amino acid ABC transporter permease [K01997]
* EJ066_01835: branched-chain amino acid ABC transporter permease [K01997]
* EJ066_05305: branched-chain amino acid ABC transporter permease LivH [K01997]
* EJ066_08375: branched-chain amino acid ABC transporter permease [K01997]
* EJ066_09760: branched-chain amino acid ABC transporter permease [K01997]
* EJ066_15155: branched-chain amino acid ABC transporter permease [K01997]
* EJ066_15250: branched-chain amino acid ABC transporter permease [K01997]
* EJ066_17075: branched-chain amino acid ABC transporter permease [K01997]
* EJ066_20330: branched-chain amino acid ABC transporter permease [K01997]
* EJ066_21990: branched-chain amino acid ABC transporter permease [K01997]
* EJ066_27990: branched-chain amino acid ABC transporter permease [K01997]
* EJ066_01585: branched-chain amino acid ABC transporter permease [K01998]
* EJ066_01830: branched-chain amino acid ABC transporter permease [K01998]
* livM (EJ066_05300): high-affinity branched-chain amino acid ABC transporter permease LivM [K01998]
* EJ066_08380: branched-chain amino acid ABC transporter permease [K01998]
* EJ066_11825: branched-chain amino acid ABC transporter permease [K01998]
* EJ066_15150: branched-chain amino acid ABC transporter permease [K01998]
* EJ066_15255: branched-chain amino acid ABC transporter permease [K01998]
* EJ066_17070: branched-chain amino acid ABC transporter permease [K01998]
* EJ066_20315: branched-chain amino acid ABC transporter ATP-binding protein/permease [K01995, K01998]
* EJ066_21995: branched-chain amino acid ABC transporter permease [K01998]
* EJ066_27985: branched-chain amino acid ABC transporter permease [K01998]
* EJ066_01580: ABC transporter ATP-binding protein [K01995]
* EJ066_01825: ABC transporter ATP-binding protein [K01995]
* EJ066_08385: ABC transporter ATP-binding protein [K01995]
* EJ066_11815: ABC transporter ATP-binding protein [K01995]
* EJ066_15165: ABC transporter ATP-binding protein [K01995]
* EJ066_15265: ABC transporter ATP-binding protein [K01995]
* EJ066_17090: ABC transporter ATP-binding protein [K01995]
* EJ066_21980: ATP-binding cassette domain-containing protein [K01995]
* EJ066_28000: ABC transporter ATP-binding protein [K01995]
* EJ066_01820: ABC transporter ATP-binding protein [K01996]
* EJ066_05290: ABC transporter ATP-binding protein [K01996]
* EJ066_08390: ABC transporter ATP-binding protein [K01996]
* EJ066_11835: ABC transporter ATP-binding protein [K01996]
* EJ066_15160: ABC transporter ATP-binding protein [K01996]
* EJ066_17085: ABC transporter ATP-binding protein [K01996]
* EJ066_20325: ABC transporter ATP-binding protein [K01996]
* EJ066_21985: ABC transporter ATP-binding protein [K01996]
* EJ066_27995: ABC transporter ATP-binding protein [K01996]
* urtA (EJ066_22665): urea ABC transporter substrate-binding protein [K11959]
* urtB (EJ066_22670): urea ABC transporter permease subunit UrtB [K11960]
* urtC (EJ066_22675): urea ABC transporter permease subunit UrtC [K11961]
* urtD (EJ066_22680): urea ABC transporter ATP-binding protein UrtD [K11962]
* urtE (EJ066_22685): urea ABC transporter ATP-binding subunit UrtE [K11963]
* EJ066_16950: peptide ABC transporter substrate-binding protein [K15580]
* EJ066_16955: ABC transporter permease subunit [K15581]
* EJ066_16960: ABC transporter permease subunit [K15582]
* EJ066_16965: ABC transporter ATP-binding protein [K10823, K15583]
* EJ066_10560: ABC transporter substrate-binding protein [K12368]
* EJ066_10670: peptide ABC transporter substrate-binding protein [K12368]
* EJ066_10565: ABC transporter permease subunit [K12369]
* EJ066_10665: ABC transporter permease [K12369]
* EJ066_10570: ABC transporter permease subunit [K12370]
* EJ066_10660: ABC transporter permease [K12370]
* EJ066_10575: ABC transporter ATP-binding protein [K12371]
* EJ066_10655: ABC transporter ATP-binding protein [K12371]
* EJ066_10580: dipeptide ABC transporter ATP-binding protein [K12372]
* EJ066_10650: ABC transporter ATP-binding protein [K12372]
* EJ066_10775: ABC transporter substrate-binding protein [K13893]

Compounds on the reference map, across all species
Orthophosphate; L-Glutamate; D-Glucose; Heme; Manganese; Glycine; Zinc cation; L-Alanine; L-Lysine; L-Aspartate; Glutathione; Sulfate; L-Arginine; L-Glutamine; L-Serine; Copper; L-Ornithine; L-Phenylalanine; Urea; Nitrite; Sucrose; sn-Glycerol 3-phosphate; D-Fructose; Oligopeptide; Dipeptide; Choline; Glycerol; Biotin; D-Ribose; L-Leucine; Putrescine; L-Histidine; myo-Inositol; N-Acetyl-D-glucosamine; L-Proline; L-Amino acid; D-Mannose; Cobalt ion; D-Xylose; L-Valine; Cellobiose; L-Threonine; Maltose; Adenosine; Lactose; Nitrate; Taurine; Riboflavin; L-Arabinose; HCO3-; Nickel; Inosine; Uridine; Spermidine; Thiosulfate; Deoxyguanosine; D-Galacturonate; Lipopolysaccharide; Thiamine; Xylitol; Guanosine; Mannitol; L-Isoleucine; 5-Aminolevulinate; Pectate; Cytidine; Carnitine; L-Cystine; Raffinose; Erythritol; Deoxyuridine; Deoxyadenosine; Betaine; D-Sorbitol; D-Methionine; Phospholipid; Deoxycytidine; Choline sulfate; Cyclomaltodextrin; alpha,alpha-Trehalose; Orthophosphoric monoester; Hydroxyproline; Inositol 1-phosphate; 4-Trimethylammoniobutanoate; 4-Amino-5-hydroxymethyl-2-methylpyrimidine; Sodium cation; Cyanate; D-Allose; Phthalate; Xylobiose; Bacitracin; Chitobiose; Nopaline; D-Rhamnose; Xanthosine; Lipoprotein; Maltotriose; Maltodextrin; Oleandomycin; Isomaltotriose; Digalacturonate; 2-Aminoethylphosphonate; Galactose oligosaccharide; Methyl beta-D-galactoside; (E)-4-(Trimethylammonio)but-2-enoate; Octopine; Ciprofloxacin; Melibiose; Deoxyinosine; Vitamin B12; Fe(III)hydroxamate; Fe(III)dicitrate; Fe-enterobactin; Molybdate; Norfloxacin; Capsular polysaccharide; Lipo-oligosaccharide; Teichoic acid; Hemine; Sparfloxacin; Moxifloxacin; Polymyxin B; Colistin sulfate; Fe2+; Fe3+; Alkanesulfonate; Coelichelin; AI-2; Mannopine; Nickel(2+); N-Formyl-4-amino-5-aminomethyl-2-methylpyrimidine; alpha-1,5-L-Arabinobiose; alpha-1,5-L-Arabinotriose; alpha-1,5-L-Arabinotetraose; Aldotetraouronic acid; Tungstate; D-Galactofuranose; S-Methyl-L-cysteine; Maltotetraose
